Phenylalanine metabolism in Rothia mucilaginosa (strain DY-18)
Subsystem of Path2Models BMID000000141962, a genome-scale metabolic model of Rothia mucilaginosa (strain DY-18). It holds 13 reactions and 11 genes.
The model assigns no subsystems; reactions are grouped by the KEGG pathway of their KEGG reaction, so a group may be only a fragment of its pathway. Arrows are two-way because the pipeline did not curate directions.

- 2-oxoglutarate + L-phenylalanine <=> keto-phenylpyruvate + L-glutamate in the intracellular. L-Phenylalanine:2-oxoglutarate aminotransferase (EC 2.6.1.1, 2.6.1.24, 2.6.1.42, 2.6.1.5, 2.6.1.57, 2.6.1.58, 2.6.1.60, 2.6.1.7, 2.6.1.9), encoded by RMDY18_02150 or MetaCyc_GH63_215_MONOMER or MetaCyc_GH63_249_MONOMER or MetaCyc_GH63_423_MONOMER or MetaCyc_GH63_557_MONOMER or MetaCyc_GH63_592_MONOMER.
- H2O + NAD(+) + L-phenylalanine <=> H(+) + NADH(2-) + NH4(+) + keto-phenylpyruvate in the intracellular. L-phenylalanine:NAD+ oxidoreductase (deaminating) (EC 1.4.1.20, 1.4.1.9), encoded by RMDY18_02150.
- H(+) + NADH(2-) + 3-oxoadipyl-CoA(5-) <=> 3-hydroxyadipyl-CoA + NAD(+) in the intracellular. (S)-3-hydroxyacyl-CoA:NAD+ oxidoreductase (EC 1.1.1.157, 1.1.1.35), encoded by MetaCyc_GH63_1198_MONOMER.
- H(+) + NADH(2-) + acetyl-CoA(4-) <=> CoA + acetaldehyde + NAD(+) in the intracellular. acetaldehyde:NAD+ oxidoreductase (CoA-acetylating) (EC 1.2.1.10), no gene assigned.
- H2O + dioxygen + L-phenylalanine <=> NH4(+) + keto-phenylpyruvate + hydrogen peroxide in the intracellular. L-Phenylalanine:oxygen oxidoreductase (deaminating) (EC 1.4.3.2), encoded by RMDY18_02150.
- pyruvate + L-phenylalanine <=> keto-phenylpyruvate + L-alanine zwitterion in the intracellular. L-phenylalanine:pyruvate aminotransferase (EC 2.6.1.58), encoded by RMDY18_02150.
- CO(2) + (2-hydroxyphenyl)acetate <=> keto-phenylpyruvate + dioxygen in the intracellular. Phenylpyruvate:oxygen oxidoreductase (hydroxylating,decarboxylating) (EC 1.13.11.27), encoded by MetaCyc_GH63_1636_MONOMER.
- H2O + 2-(1,2-epoxy-1,2-dihydrophenyl)acetyl-CoA + NADP(+) <=> H(+) + dioxygen + phenylacetyl-CoA(4-) + NADPH in the intracellular. phenylacetyl-CoA:oxygen oxidoreductase (1,2-epoxidizing) (EC 1.14.13.149), no gene assigned.
- diphosphate(3-) + AMP + phenylacetyl-CoA(4-) <=> CoA + ATP + phenylacetate in the intracellular. Phenylacetate:CoA ligase (EC 6.2.1.-, 6.2.1.30), no gene assigned.
- H2O + oxepin-CoA <=> 3-oxo-5,6-dehydrosuberyl-CoA semialdehyde in the intracellular. 2-oxepin-2(3H)-ylideneacetyl-CoA hydrolyase (EC 3.7.1.16), no gene assigned.
- H2O + 3-oxo-5,6-dehydrosuberyl-CoA semialdehyde + NADP(+) <=> 2 H(+) + 3-oxo-5,6-dehydrosuberyl-CoA + NADPH in the intracellular. 3-oxo-5,6-dehydrosuberyl-CoA semialdehyde:NADP+ oxidoreductase (EC 1.17.1.7), no gene assigned.
- oxepin-CoA <=> 2-(1,2-epoxy-1,2-dihydrophenyl)acetyl-CoA in the intracellular. 2-(1,2-epoxy-1,2-dihydrophenyl)acetyl-CoA isomerase (EC 5.3.3.18), encoded by MetaCyc_GH63_362_MONOMER.
- H2O + 2-Hydroxy-2,4-pentadienoate <=> 4-hydroxy-2-oxopentanoate in the intracellular. R02601 (EC 4.2.1.-, 4.2.1.80), encoded by MetaCyc_GH63_754_MONOMER or MetaCyc_GH63_914_MONOMER.